Retinol metabolism in Limosilactobacillus reuteri
Subsystem of Lactobacillus reuteri strain UBA625 (Tjmoutinho/Lactobacillus), a genome-scale metabolic model of Limosilactobacillus reuteri. It holds 4 reactions and 5 genes.
The model file names no subsystems; reactions are grouped by the subsystem or pathway that their identifiers have in BiGG, VMH, KEGG or MetaCyc, so a group may be only a fragment of its pathway.

1. Palmitoyl-CoA:retinol O-acyltransferase (rxn01701_c), EC 2.3.1.76
   Palmitoyl-CoA + Retinol ⇌ CoA + Retinol palmitate  (cytosol)
   Genes: 1598_._348_._peg_._1569

2. Acyl-CoA:retinol O-acyltransferase (rxn06160_c), EC 2.3.1.76
   Retinol + Acyl-CoA ⇌ CoA + H+ + Retinyl ester  (cytosol)
   Genes: 1598_._348_._peg_._1569

3. Retinol:NAD+ oxidoreductase (rxn01530_c), EC 1.1.1.1, 1.1.1.105
   NAD + Retinol ⇌ NADH + H+ + Retinal  (cytosol)
   Genes: 1598_._348_._peg_._1006 or 1598_._348_._peg_._1053 or 1598_._348_._peg_._1237 or 1598_._348_._peg_._473

4. Palmitoyl-CoA:retinol O-acyltransferase (rxn11892_c), EC 2.3.1.76
   Palmitoyl-CoA + 11-cis-Retinol ⇌ CoA + 11-cis-Retinyl palmitate  (cytosol)
   Genes: 1598_._348_._peg_._1569

Genes: 1598_._348_._peg_._1569, 1598_._348_._peg_._1006, 1598_._348_._peg_._1053, 1598_._348_._peg_._1237, 1598_._348_._peg_._473